all_models_refined (auz107/DS_Lab): Exchange and demand reactions
Organism: Klebsiella pneumoniae
2 reactions.

Boundary reactions, cytosol, both ways: DNA; DNA 5-methylcytosine.